Nostoc-punctiforme (paromita98/RECONSTRUCTION-OF-GENOME-SCALE-METABOLIC-MODEL): 2,4,5-trichlorophenoxyacetate degradation
Organism: Nostoc punctiforme
3 reactions and 3 genes.

reaction | equation | compartment | EC | gene rule | PMID
3-oxoadipate:NAD+ oxidoreductase | H+ + NADH + Maleylacetate → NAD + 3-Oxoadipate | cytosol | 1.3.1.32 | NC_010628_1_1438454_1439893 or NC_010628_1_5750483_5749086 or NC_010628_1_6551377_6552798 | -
3-oxoadipate:NADP+ oxidoreductase | H+ + NADPH + Maleylacetate → NADP + 3-Oxoadipate | cytosol | 1.3.1.32 | NC_010628_1_1438454_1439893 or NC_010628_1_5750483_5749086 or NC_010628_1_6551377_6552798 | -
maleylacetate reductase | H+ + NADH + 5-Methylmaleylacetate → NAD + 2-Methyl-3-oxoadipate | cytosol | 1.3.1.32 | NC_010628_1_1438454_1439893 or NC_010628_1_5750483_5749086 or NC_010628_1_6551377_6552798 | -